pig_core (SizheQiu/PigGEM2025): Reactions with no subsystem
Organism: an organism or community that the file does not name
10 reactions and 12 genes.

1. Oxidative Phosphorylation (NADH) (OXP_nadh)
   Nicotinamide adenine dinucleotide - reduced + 2.5 ADP + 2.5 Phosphate + 3.5 H+ + 0.5 O2 → Nicotinamide adenine dinucleotide + 2.5 ATP + 3.5 H2O  (mitochondrion)

2. Oxidative Phosphorylation (FADH2) (OXP_fadh2)
   Flavin adenine dinucleotide reduced + 1.5 ADP + 1.5 Phosphate + 1.5 H+ + 0.5 O2 → Flavin adenine dinucleotide oxidized + 1.5 ATP + 2.5 H2O  (mitochondrion)

3. Phosphatidylserine decarboxylase (PSDm)
   H+ + Phosphatidylserine (homo sapiens) → CO2 + Phosphatidylethanolamine (homo sapiens)  (mitochondrion)
   Genes: XP_020927571.1 or XP_020927569.1 or XP_020927577.1 or NP_001172059.1 or XP_020927570.1 or XP_020927576.1 or XP_020927575.1 or XP_020927574.1 or XP_020927572.1

4. Phosphatidylcholine synthesis (PC_syn)
   Choline phosphate + 18 Acetyl-CoA + Glycerol 3-phosphate + 22 ATP + 33 Nicotinamide adenine dinucleotide - reduced → Phosphatidylcholine + 18 Coenzyme A + 16 ADP + 6 AMP + 33 Nicotinamide adenine dinucleotide  (cytosol)

5. Phosphatidylserine synthase homo sapiens (PSSA1)
   Phosphatidylcholine + L-Serine ⇌ Choline + Phosphatidylserine  (cytosol)
   Genes: XP_020944732.1 or XP_020944733.1 or XP_020944734.1

6. Sphingomyelin synthesis (SM_syn)
   16 Acetyl-CoA + L-Serine + Choline + 16 ATP + 29 Nicotinamide adenine dinucleotide - reduced → Sphingomyelin betaine + 16 Coenzyme A + 2 CO2 + 14 ADP + 2 AMP + 29 Nicotinamide adenine dinucleotide  (cytosol)

7. BIOMASS psc core (BIOMASS)
   0.396736 L-Alanine + 0.0778716 L-Cysteine + 0.305351 L-Aspartate + 0.395002 L-Glutamate + 0.198216 L-Phenylalanine + 0.386099 Glycine + 0.10579 L-Histidine + 0.26034 L-Isoleucine + 0.40951 L-Lysine + 0.450934 L-Leucine + 0.135824 L-Methionine + 0.196191 L-Asparagine + 0.245357 L-Proline + 0.201054 L-Glutamine + 0.279117 L-Arginine + 0.331491 L-Serine + 0.266506 L-Threonine + 0.352503 L-Valine + 0.0522376 L-Tryptophan + 0.15365 L-Tyrosine + 0.00626627 DATP + 0.00483971 DCTP + 0.00484372 DGTP + 0.00627477 DTTP + 93.8882 ATP + 0.0220037 CTP + 0.022341 GTP + 0.0224489 UTP + 0.0181769 1-phosphatidyl-1D-myo-inositol(1-) + 0.130186 Phosphatidylcholine + 0.0498637 Phosphatidylethanolamine + 0.0014738 Phosphatidylglycerol(1-) + 0.0164575 Phosphatidylserine + 0.0213701 Sphingomyelin betaine + 0.0327 D-Glucose 1-phosphate + 88.665 H2O → 93.8648 ADP + 93.8648 H+ + 93.8648 Phosphate + 0.112461 Diphosphate  (cytosol)

8. Phosphatidylinositol synthesis (PAIL_syn)
   Myo-Inositol + 18 Acetyl-CoA + Glycerol 3-phosphate + 22 ATP + 33 Nicotinamide adenine dinucleotide - reduced → 1-phosphatidyl-1D-myo-inositol(1-) + 18 Coenzyme A + 16 ADP + 6 AMP + 33 Nicotinamide adenine dinucleotide  (cytosol)

9. Phosphatidylglycerol synthesis (PG_syn)
   18 Acetyl-CoA + 2 Glycerol 3-phosphate + 22 ATP + 33 Nicotinamide adenine dinucleotide - reduced → Phosphatidylglycerol(1-) + 18 Coenzyme A + 16 ADP + 6 AMP + 33 Nicotinamide adenine dinucleotide  (cytosol)

10. Cholesterol synthesis (Cholesterol_syn)
   18 Acetyl-CoA + 18 ATP + 14 Nicotinamide adenine dinucleotide phosphate - reduced → Chsterol c + 18 Coenzyme A + 9 CO2 + 18 ADP + 14 Nicotinamide adenine dinucleotide phosphate  (cytosol)